# Carbon metabolism - Leuconostoc citreum
KEGG pathway lci01200
Organism: Leuconostoc citreum (Prokaryotes > Bacteria > Bacilli > Leuconostoc)
The steps and any description are KEGG's general ones. This genome's genes are matched to them by orthology.
Class: Pathway map

Carbon metabolism is the most basic aspect of life. This map presents an overall view of central carbon metabolism, where the number of carbons is shown for each compound denoted by a circle, excluding a cofactor (CoA, CoM, THF, or THMPT) that is replaced by an asterisk. The map contains carbon utilization pathways of glycolysis (map00010), pentose phosphate pathway (map00030), and citrate cycle (map00020), and six known carbon fixation pathways (map00710 and map00720) as well as some pathways of methane metabolism (map00680). The six carbon fixation pathways are: (1) reductive pentose phosphate cycle (Calvin cycle) in plants and cyanobacteria that perform oxygenic photosynthesis, (2) reductive citrate cycle in photosynthetic green sulfur bacteria and some chemolithoautotrophs, (3) 3-hydroxypropionate bi-cycle in photosynthetic green nonsulfur bacteria, two variants of 4-hydroxybutyrate pathways in Crenarchaeota called (4) hydroxypropionate-hydroxybutyrate cycle and (5) dicarboxylate-hydroxybutyrate cycle, and (6) reductive acetyl-CoA pathway in methanogenic bacteria.

## Glycolysis, core module involving three-carbon compounds (module M00002, complete in this genome)
(1) Glycerone phosphate <=> D-Glyceraldehyde 3-phosphate. D-Glyceraldehyde 3-phosphate <=> Glycerone phosphate (R01015, EC 5.3.1.1). Catalysed by triosephosphate isomerase (TIM): tpiS (LCK_01400), tpiA (LCK_01550).
(2) D-Glyceraldehyde 3-phosphate <=> 3-Phospho-D-glyceroyl phosphate. D-Glyceraldehyde 3-phosphate + Orthophosphate + NAD+ <=> 3-Phospho-D-glyceroyl phosphate + NADH + H+ (R01061, EC 1.2.1.12). Catalysed by glyceraldehyde 3-phosphate dehydrogenase (phosphorylating): LCK_00297.
(3) 3-Phospho-D-glyceroyl phosphate <=> 3-Phospho-D-glycerate. ATP + 3-Phospho-D-glycerate <=> ADP + 3-Phospho-D-glyceroyl phosphate (R01512, EC 2.7.2.3). Catalysed by phosphoglycerate kinase: pgk (LCK_01611).
(4) 3-Phospho-D-glycerate <=> 2-Phospho-D-glycerate. 2-Phospho-D-glycerate <=> 3-Phospho-D-glycerate (R01518, EC 5.4.2.11). Catalysed by 2,3-bisphosphoglycerate-dependent phosphoglycerate mutase: pgm (LCK_00486), gpm (LCK_01553).
(5) 2-Phospho-D-glycerate <=> Phosphoenolpyruvate. 2-Phospho-D-glycerate <=> Phosphoenolpyruvate + H2O (R00658, EC 4.2.1.11). Catalysed by enolase 1/2/3: eno (LCK_01543).
(6) Phosphoenolpyruvate => Pyruvate. ATP + Pyruvate <=> ADP + Phosphoenolpyruvate (R00200, EC 2.7.1.40). Catalysed by pyruvate kinase: pyk (LCK_00708).

## Pentose phosphate pathway, oxidative phase, glucose-6P => ribulose-5P (module M00006, complete in this genome)
(1) beta-D-Glucose 6-phosphate => D-Glucono-1,5-lactone 6-phosphate. beta-D-Glucose 6-phosphate + NADP+ <=> D-Glucono-1,5-lactone 6-phosphate + NADPH + H+ (R02736, EC 1.1.1.363, 1.1.1.49). Catalysed by glucose-6-phosphate 1-dehydrogenase: zwf (LCK_00052). Alternatively: beta-D-Glucose 6-phosphate + NAD+ <=> D-Glucono-1,5-lactone 6-phosphate + NADH + H+ (R10907, EC 1.1.1.363). Catalysed by glucose-6-phosphate 1-dehydrogenase: zwf.
(2) D-Glucono-1,5-lactone 6-phosphate => 6-Phospho-D-gluconate. D-Glucono-1,5-lactone 6-phosphate + H2O <=> 6-Phospho-D-gluconate (R02035, EC 3.1.1.31). Catalysed by 6-phosphogluconolactonase: LCK_00757, LCK_01081.
(3) 6-Phospho-D-gluconate => D-Ribulose 5-phosphate. 6-Phospho-D-gluconate + NADP+ <=> D-Ribulose 5-phosphate + CO2 + NADPH + H+ (R01528, EC 1.1.1.44). Catalysed by 6-phosphogluconate dehydrogenase: gntZ (LCK_00462), gnd (LCK_00929). Alternatively: 6-Phospho-D-gluconate + NAD+ <=> D-Ribulose 5-phosphate + CO2 + NADH + H+ (R10221, EC 1.1.1.343). Catalysed by 6-phosphogluconate dehydrogenase: gntZ, gnd.

## Phosphate acetyltransferase-acetate kinase pathway, acetyl-CoA => acetate (module M00579, complete in this genome)
(1) Acetyl-CoA <=> Acetyl phosphate. Acetyl-CoA + Orthophosphate <=> CoA + Acetyl phosphate (R00230, EC 2.3.1.8). Catalysed by phosphate acetyltransferase: pta (LCK_00554).
(2) Acetyl phosphate <=> Acetate. ATP + Acetate <=> ADP + Acetyl phosphate (R00315, EC 2.7.2.1). Catalysed by acetate kinase: ackA1 (LCK_00268), ackA2 (LCK_00729).

## Pentose phosphate pathway (Pentose phosphate cycle) (module M00004, partly present)
(1) beta-D-Glucose 6-phosphate => D-Glucono-1,5-lactone 6-phosphate. Reaction R02736 (zwf), as in step 1 of module M00006. Alternatively: Reaction R10907 (zwf), as in step 1 of module M00006.
(2) D-Glucono-1,5-lactone 6-phosphate => 6-Phospho-D-gluconate. Reaction R02035 (LCK_00757, LCK_01081), as in step 2 of module M00006.
(3) 6-Phospho-D-gluconate => D-Ribulose 5-phosphate. Reaction R01528 (gntZ, gnd), as in step 3 of module M00006. Alternatively: Reaction R10221 (gntZ, gnd), as in step 3 of module M00006.
(4) D-Ribulose 5-phosphate <=> D-Xylulose 5-phosphate (R01529, EC 5.1.3.1). Catalysed by ribulose-phosphate 3-epimerase: rpe (LCK_00515).
(5) From the product of step 3: D-Ribulose 5-phosphate <=> D-Ribose 5-phosphate. D-Ribose 5-phosphate <=> D-Ribulose 5-phosphate (R01056, EC 5.3.1.6). Catalysed by ribose 5-phosphate isomerase A: rpiA1 (LCK_00156), rpiA2 (LCK_00575).
(6) D-Ribose 5-phosphate + D-Xylulose 5-phosphate <=> Sedoheptulose 7-phosphate + D-Glyceraldehyde 3-phosphate. Sedoheptulose 7-phosphate + D-Glyceraldehyde 3-phosphate <=> D-Ribose 5-phosphate + D-Xylulose 5-phosphate (R01641, EC 2.2.1.1). Catalysed by transketolase: tkt (LCK_00696).
(7) Sedoheptulose 7-phosphate + D-Glyceraldehyde 3-phosphate <=> D-Erythrose 4-phosphate + D-Fructose 6-phosphate. Reaction R08575. No gene is listed for this step.
(8) D-Erythrose 4-phosphate + D-Xylulose 5-phosphate <=> D-Fructose 6-phosphate + D-Glyceraldehyde 3-phosphate. D-Fructose 6-phosphate + D-Glyceraldehyde 3-phosphate <=> D-Erythrose 4-phosphate + D-Xylulose 5-phosphate (R01067, EC 2.2.1.1). Catalysed by transketolase: tkt.
(9) D-Fructose 6-phosphate <=> alpha-D-Glucose 6-phosphate. alpha-D-Glucose 6-phosphate <=> D-Fructose 6-phosphate (R13199, EC 5.3.1.9). Catalysed by glucose-6-phosphate isomerase: pgi (LCK_00259).
(10) alpha-D-Glucose 6-phosphate <=> beta-D-Glucose 6-phosphate (R02739, EC 5.3.1.9). Catalysed by glucose-6-phosphate isomerase: pgi.

## Serine biosynthesis, glycerate-3P => serine (module M00020, partly present)
(1) 3-Phospho-D-glycerate => 3-Phosphonooxypyruvate. 3-Phospho-D-glycerate + NAD+ <=> 3-Phosphonooxypyruvate + NADH + H+ (R01513, EC 1.1.1.95). Catalysed by D-3-phosphoglycerate dehydrogenase / 2-oxoglutarate reductase: LCK_00351, LCK_00558, LCK_01533.
(2) 3-Phosphonooxypyruvate => O-Phospho-L-serine. O-Phospho-L-serine + 2-Oxoglutarate <=> 3-Phosphonooxypyruvate + L-Glutamate (R04173, EC 2.6.1.52). Catalysed by phosphoserine aminotransferase: serC (LCK_00557).
(3) O-Phospho-L-serine => L-Serine. Reaction R00582. No gene is listed for this step.

## Further reactions
  Acetyl-CoA => Malonyl-CoA. ATP + Acetyl-CoA + HCO3- <=> ADP + Orthophosphate + Malonyl-CoA (R00742, EC 6.4.1.2). Catalysed by acetyl-CoA carboxylase, biotin carboxylase subunit: accC (LCK_00309); acetyl-CoA carboxylase carboxyl transferase subunit alpha: accA (LCK_00311); acetyl-CoA carboxylase carboxyl transferase subunit beta: accD (LCK_00310); acetyl-CoA carboxylase biotin carboxyl carrier protein: accB (LCK_00307).
  Fumarate <=> (S)-Malate. (S)-Malate <=> Fumarate + H2O (R01082, EC 4.2.1.2). Catalysed by fumarate hydratase, class II: LCK_01645.
  Acetoacetyl-CoA <=> Acetyl-CoA. 2 Acetyl-CoA <=> CoA + Acetoacetyl-CoA (R00238, EC 2.3.1.9). Catalysed by acetyl-CoA C-acetyltransferase: fadA (LCK_01703).
  Phosphoenolpyruvate => Oxaloacetate. Orthophosphate + Oxaloacetate <=> H2O + Phosphoenolpyruvate + CO2 (R00345, EC 4.1.1.31). Catalysed by phosphoenolpyruvate carboxylase: LCK_01367.
  alpha-D-Glucose => alpha-D-Glucose 6-phosphate. ATP + alpha-D-Glucose <=> ADP + alpha-D-Glucose 6-phosphate (R01786, EC 2.7.1.2). Catalysed by glucokinase: glk (LCK_01144).
  Glycine => L-Serine. 5,10-Methylenetetrahydrofolate + Glycine + H2O <=> Tetrahydrofolate + L-Serine (R00945, EC 2.1.2.1). Catalysed by glycine hydroxymethyltransferase: glyA (LCK_00725).
  Glycine => Ammonia. Glycine + Tetrahydrofolate + NAD+ <=> 5,10-Methylenetetrahydrofolate + Ammonia + CO2 + NADH + H+ (R01221, EC 1.4.1.27). Catalysed by dihydrolipoyl dehydrogenase: lpdA (LCK_00427).
  (S)-Malate <=> Pyruvate. (S)-Malate + NAD+ <=> Pyruvate + CO2 + NADH + H+ (R00214, EC 1.1.1.38). Catalysed by malate dehydrogenase (oxaloacetate-decarboxylating): LCK_00106.
  Formate + Tetrahydrofolate => 10-Formyltetrahydrofolate. Tetrahydrofolate + Formate + ATP <=> ADP + Orthophosphate + 10-Formyltetrahydrofolate (R00943, EC 6.3.4.3). Catalysed by formate--tetrahydrofolate ligase: fhs (LCK_00614).
  10-Formyltetrahydrofolate => 5,10-Methenyltetrahydrofolate. 5,10-Methenyltetrahydrofolate + H2O <=> 10-Formyltetrahydrofolate + H+ (R01655, EC 3.5.4.9). Catalysed by methylenetetrahydrofolate dehydrogenase (NADP+) / methenyltetrahydrofolate cyclohydrolase: folD (LCK_01322).
  5,10-Methenyltetrahydrofolate => 5,10-Methylenetetrahydrofolate. 5,10-Methylenetetrahydrofolate + NADP+ <=> 5,10-Methenyltetrahydrofolate + NADPH (R01220, EC 1.5.1.5). Catalysed by methylenetetrahydrofolate dehydrogenase (NADP+) / methenyltetrahydrofolate cyclohydrolase: folD.
  2-Dehydro-3-deoxy-D-gluconate => 2-Dehydro-3-deoxy-6-phospho-D-gluconate. ATP + 2-Dehydro-3-deoxy-D-gluconate <=> ADP + 2-Dehydro-3-deoxy-6-phospho-D-gluconate (R01541, EC 2.7.1.45). Catalysed by 2-dehydro-3-deoxygluconokinase: LCK_01534.
  Dihydrolipoylprotein => Lipoylprotein. Dihydrolipoylprotein + NAD+ <=> Lipoylprotein + NADH + H+ (R03815, EC 1.8.1.4). Catalysed by dihydrolipoyl dehydrogenase: lpdA.
  D-Ribose 5-phosphate <=> 5-Phospho-alpha-D-ribose 1-diphosphate. ATP + D-Ribose 5-phosphate <=> AMP + 5-Phospho-alpha-D-ribose 1-diphosphate (R01049, EC 2.7.6.1). Catalysed by ribose-phosphate pyrophosphokinase: LCK_00184, prs (LCK_00641).
  Pyruvate => Acetyl-CoA. Pyruvate + CoA + NAD+ <=> Acetyl-CoA + CO2 + NADH + H+ (R00209, EC 1.2.1.104). Catalysed by pyruvate dehydrogenase E1 component subunit alpha: pdhA (LCK_00424); pyruvate dehydrogenase E1 component subunit beta: pdhB (LCK_00425); dihydrolipoyl dehydrogenase: lpdA; pyruvate dehydrogenase E2 component (dihydrolipoyllysine-residue acetyltransferase): pdhC (LCK_00426).
  2-Oxoglutarate => Succinyl-CoA. 2-Oxoglutarate + CoA + NAD+ <=> Succinyl-CoA + CO2 + NADH + H+ (R08549, EC 1.2.1.105). Catalysed by dihydrolipoyl dehydrogenase: lpdA.
  alpha-D-Glucose 6-phosphate <=> beta-D-Fructose 6-phosphate (R02740, EC 5.3.1.9). Catalysed by glucose-6-phosphate isomerase: pgi.
  D-Gluconic acid => 6-Phospho-D-gluconate. ATP + D-Gluconic acid <=> ADP + 6-Phospho-D-gluconate (R01737, EC 2.7.1.12). Catalysed by gluconokinase: gntK (LCK_00463).

## Modules complete in this genome
  Glycolysis, core module involving three-carbon compounds (M00002)
  PRPP biosynthesis, ribose-5P => PRPP (M00005)
  Pentose phosphate pathway, oxidative phase, glucose-6P => ribulose-5P (M00006)
  Phosphate acetyltransferase-acetate kinase pathway, acetyl-CoA => acetate (M00579)
  Pyruvate oxidation, pyruvate => acetyl-CoA (M00307)
